One subsystem of AGORA2 Clostridium ramosum VPI 0427 DSM 1402, a genome-scale metabolic model of Clostridium ramosum VPI 0427 DSM 1402, version 2.01: 10 reactions and 10 genes.

- 5-amino-1-(5-phospho-D-ribosyl)imidazole + H2O => 4-Amino-5-hydroxymethyl-2-methylpyrimidine + glycolaldehyde + 0.5 O2 + phosphate in the cytosol. 4-amino-5-hydroxymethyl-2-methylpyrimidine synthetase, encoded by 445974.6.peg.12.
- 4-Amino-5-hydroxymethyl-2-methylpyrimidine + ATP => 4-Amino-2-methyl-5-phosphomethylpyrimidine + ADP + H+ in the cytosol. hydroxymethylpyrimidine kinase (ATP) (EC 2.7.1.49), encoded by 445974.6.peg.762.
- 4-Amino-2-methyl-5-phosphomethylpyrimidine + ATP => 2-Methyl-4-amino-5-hydroxymethylpyrimidine diphosphate + ADP in the cytosol. phosphomethylpyrimidine kinase (EC 2.7.4.7), encoded by 445974.6.762_18.peg.
- 2-Methyl-4-amino-5-hydroxymethylpyrimidine diphosphate + 4-Methyl-5-(2-phosphoethyl)-thiazole + H+ => Diphosphate + Thiamin monophosphate in the cytosol. thiamine-phosphate diphosphorylase (EC 2.5.1.3), encoded by 445974.6.peg.764.
- 2-Methyl-4-amino-5-hydroxymethylpyrimidine diphosphate + 4-Methyl-5-[2-(phosphonooxy)ethyl]-1,3-thiazole-2-carboxylate + 2 H+ <=> CO2 + Diphosphate + Thiamin monophosphate in the cytosol. Thiamine-phosphate diphosphorylase, encoded by 445974.6.764_5.peg.
- 5-amino-1-(5-phospho-D-ribosyl)imidazole + S-Adenosyl-L-methionine => 4-Amino-2-methyl-5-phosphomethylpyrimidine + carbon monoxide + 5-Deoxyadenosine + Formate + 2 H+ + L-methionine in the cytosol. 4-amino-2-methyl-5-phosphomethylpyrimidine synthetase, encoded by 445974.6.12_16.peg.
- 4-Methyl-5-(2-hydroxyethyl)-thiazole + ATP => 4-Methyl-5-(2-phosphoethyl)-thiazole + ADP + H+ in the cytosol. hydroxyethylthiazole kinase (EC 2.7.1.50), encoded by 445974.6.peg.765.
- Adenylyl-[ThiS protein] + S-sulfanylcysteine-[IscS protein] + NADPH <=> AMP + HS-[IscS protein] + NADP+ + Thiocarboxy-[ThiS protein] in the cytosol. tRNA uracil 4-sulfurtransferase, encoded by 445974.6.2309_21.peg.
- ATP + L-cysteine + 1-deoxy-D-xylulose 5-phosphate + L-tyrosine => 4-Hydroxy-benzyl alcohol + 4-Methyl-5-(2-phosphoethyl)-thiazole + L-alanine + AMP + CO2 + H2O + H+ + Diphosphate in the cytosol. thiazole phosphate synthesis, encoded by 445974.6.peg.2308.
- ATP + Thiamin => AMP + H+ + Thiamine diphosphate in the cytosol. Thiamin Pyrophosphokinase (Ec 2.7.6.2), encoded by 445974.6.peg.2456.

Subsystem: Thiamine metabolism